One subsystem of AGORA2 Bifidobacterium breve MCC 0476, a genome-scale metabolic model of Bifidobacterium breve MCC 0476, version 2.01: 15 reactions.

1. Cobinamide adenyltransferase, EC 2.5.1.17
   ATP + Cobinamide + proton <=> Adenosyl cobinamide + triphosphate(5-)  (cytosol)
   MetaNetX MNXR81868

2. Adenosyl cobinamide kinase, EC 2.7.1.156
   Adenosyl cobinamide + ATP => Adenosyl cobinamide phosphate + ADP + proton  (cytosol)
   MetaNetX MNXR81559

3. Adenosyl cobinamide phosphate guanyltransferase, EC 2.7.1.156
   Adenosyl cobinamide phosphate + GTP + proton => Adenosine-GDP-cobinamide + Diphosphate  (cytosol)
   MetaNetX MNXR356

4. Adenosylcobalamin 5-phosphate synthase, EC 3.1.3.73
   Adenosine-GDP-cobinamide + N1-(alpha-D-ribosyl)-5,6-dimethylbenzimidazole => Adenosylcobalamin + GMP + proton  (cytosol)
   MetaNetX MNXR81563

5. cob(I)alamin adenosyltransferase, EC 2.5.1.17
   ATP + Cob(I)alamin + proton <=> Adenosylcobalamin + triphosphate(5-)  (cytosol)
   MetaNetX MNXR81874

6. precorrin-4 C11-methyltransferase, EC 2.1.1.133
   S-Adenosyl-L-methionine + cobalt-precorrin 4 => S-Adenosyl-L-homocysteine + cobalt-precorrin 5 + proton  (cytosol)
   MetaNetX MNXR68568

7. precorrin-5 C1-methyltransferase, EC 2.1.1.-
   S-Adenosyl-L-methionine + cobalt-precorrin 5 + Water => Acetaldehyde + S-Adenosyl-L-homocysteine + cobalt-precorrin 6 + proton  (cytosol)
   MetaNetX MNXR68569

8. Oxygen Independent coproporphyrinogen-III oxidase, EC 1.3.99.22
   2 S-Adenosyl-L-methionine + Coproporphyrinogen III => 2 Carbon dioxide + 2 5-Deoxyadenosine + 2 L-methionine + Protoporphyrinogen IX  (cytosol)
   MetaNetX MNXR1273

9. protoporphyrinogen oxidase (anaerobic), EC 1.3.3.4
   3 Fumarate + Protoporphyrinogen IX => Protoporphyrin + 3 Succinate  (cytosol)
   MetaNetX MNXR69778

10. cob(II)yrinic acid a,c-diamide reductase, EC 1.16.8.1
   2 Cob(II)yrinate a,c diamide + Nicotinamide adenine dinucleotide - reduced => 2 Cob(I)yrinate a,c diamide + proton + Nicotinamide adenine dinucleotide  (cytosol)
   MetaNetX MNXR71302

11. L threonine kinase, EC 2.7.1.177
   ATP + L-threonine => ADP + proton + L-Threonine O-3-phosphate  (cytosol)
   MetaNetX MNXR27465

12. alpha-ribazole 5-phosphate phosphatase, EC 3.1.3.-
   N1-(5-Phospho-alpha-D-ribosyl)-5,6-dimethylbenzimidazole + Water => hydrogenphosphate + N1-(alpha-D-ribosyl)-5,6-dimethylbenzimidazole  (cytosol)
   MetaNetX MNXR4671

13. uroporphyrinogen methyltransferase, EC 2.1.1.107
   2 S-Adenosyl-L-methionine + Uroporphyrinogen III => 2 S-Adenosyl-L-homocysteine + dihydrosirohydrochlorin + proton  (cytosol)
   MetaNetX MNXR5286

14. sirohydrochlorin dehydrogenase (NAD), EC 1.3.1.76, 2.1.1.107
   dihydrosirohydrochlorin + Nicotinamide adenine dinucleotide => proton + Nicotinamide adenine dinucleotide - reduced + sirohydrochlorin  (cytosol)
   MetaNetX MNXR69898

15. sirohydrochlorin ferrochelatase, EC 2.1.1.107, 1.3.1.76, 4.99.1.4
   Fe2+ + sirohydrochlorin => 3 proton + Siroheme  (cytosol)
   MetaNetX MNXR69900

Subsystem: Vitamin B12 metabolism